One subsystem of 1280954.3 (emmamglass/ProbioticsAndWomensHealth), a genome-scale metabolic model of Hyphomonas polymorpha PS728: 14 reactions and 29 genes.
The model file names no subsystems; reactions are grouped by the subsystem or pathway that their identifiers have in BiGG, VMH, KEGG or MetaCyc, so a group may be only a fragment of its pathway.
Gene identifiers with a prefix, such as hne:HNE_1192, appear to be sequence matches in KEGG and can belong to other species.

reaction | equation | compartment | EC | gene rule | PMID
L-Lactate Dehydrogenase (Ferricytochrome) | 2 Cytochrome c3+ + L-Lactate ⇌ 2 Cytochrome c2+ + Pyruvate + 2 H+ | cytosol | 1.1.2.3 | hne:HNE_1192 | -
(R)-Lactate:ferricytochrome-c 2-oxidoreductase | D-Lactate + 2 Cytochrome c3+ ⇌ Pyruvate + 2 H+ + 2 Cytochrome c2+ | cytosol | 1.1.2.4 | rle:RL0959 or ncb:C0V82_13920 | -
D-Lactate Dehydrogenase | NAD + D-Lactate ⇌ NADH + Pyruvate + H+ | cytosol | 1.1.1.28 | hne:HNE_1654 | -
NTP:pyruvate O2-phosphotransferase | NTP + Pyruvate ⇌ NDP + Phosphoenolpyruvate + H+ | cytosol | 2.7.1.40 | hne:HNE_2098 | -
Phosphoenolpyruvate Carboxylase | H2O + CO2 + Phosphoenolpyruvate ⇌ Phosphate + Oxaloacetate + H+ | cytosol | 4.1.1.31 | hne:HNE_1122 | -
Malate Dehydrogenase (Oxaloacetate Decarboxylating) (Nadp+) | NADP + L-Malate ⇌ NADPH + CO2 + Pyruvate | cytosol | 1.1.1.40 | hne:HNE_0296 | -
'malic' enzyme | NAD + L-Malate ⇌ NADH + CO2 + Pyruvate | cytosol | 1.1.1.38, 1.1.1.39 | cyi:CBM981_0512 | -
Ppdk | ATP + Phosphate + Pyruvate → PPi + AMP + Phosphoenolpyruvate + 2 H+ | cytosol | 2.7.9.1 | hne:HNE_0686 | -
Glyoxalase Ii | (R)-S-Lactoylglutathione + H2O ⇌ GSH + H+ + D-Lactate | cytosol | 3.1.2.6 | haxi:HAALTHF_35130n or gah:GAH_00954 or hne:HNE_3406 or gti:FXF46_06235 or hne:HNE_0649 or phx:KGNDJEFE_00345 or ttk:TST_0416 or bagr:BA6348_00870 | -
(R)-S-Lactoylglutathione methylglyoxal-lyase (isomerizing) | (R)-S-Lactoylglutathione ⇌ GSH + 2-Oxopropanal | cytosol | 4.4.1.5 | ova:OBV_44180 or ncu:F0U83_07335 or nph:NP_3948A or hne:HNE_3387 or bsol:FSW04_24995 or reh:H16_A2179 or bme:BMEI0164 | -
D-Lactaldehyde Dehydrogenase | D-Lactaldehyde + NAD ⇌ 2-Oxopropanal + NADH + H+ | cytosol | 1.1.1.21, 1.1.1.78, 1.1.1.79 | arw:MB46_09420 | -
ATP:acetate adenylyltransferase | ATP + Acetate → Acetyl adenylate + PPi | cytosol | 6.2.1.1 | dti:Desti_0219 or hne:HNE_1402 or msv:Mesil_1587 | -
Acetyl Adenylate:Coa Acetyltransferase | CoA + Acetyl adenylate ⇌ AMP + Acetyl-CoA + H+ | cytosol | 6.2.1.1 | dti:Desti_0219 or hne:HNE_1402 or msv:Mesil_1587 | -
Malate Synthase | Glyoxalate + H2O + Acetyl-CoA → L-Malate + CoA + H+ | cytosol | 2.3.3.9, 4.1.3.2 | hne:HNE_1238 | -

Genes: hne:HNE_1192, rle:RL0959, ncb:C0V82_13920, hne:HNE_1238, hne:HNE_1654, haxi:HAALTHF_35130n, gah:GAH_00954, hne:HNE_3406, gti:FXF46_06235, hne:HNE_0649, phx:KGNDJEFE_00345, ttk:TST_0416, bagr:BA6348_00870, hne:HNE_2098, arw:MB46_09420, ova:OBV_44180, ncu:F0U83_07335, nph:NP_3948A, hne:HNE_3387, bsol:FSW04_24995, reh:H16_A2179, bme:BMEI0164, hne:HNE_0296, cyi:CBM981_0512, hne:HNE_0686, dti:Desti_0219, hne:HNE_1402, msv:Mesil_1587, hne:HNE_1122

Subsystem: Pyruvate metabolism